Model Exported from COBRA Toolbox (emilpaulitz/PCM): MetaCyc:L-phenylalanine biosynthesis III (cytosolic, plants)
Organism: an organism or community that the file does not name
8 reactions and 4 genes.

1. prephenate hydro-lyase (decarboxylating; phenylpyruvate-forming) (R01373_EXP_1), EC 4.2.1.91, 4.2.1.51
   H+, proton + Prephenate + 64.8142 prot_G00080 → H2O, water + Phenylpyruvate + CO2, carbon dioxide  (chloroplast)
   Genes: ATAre_2_1G17040

2. prephenate hydro-lyase (decarboxylating; phenylpyruvate-forming) (reversible) (R01373_REV_EXP_1), EC 4.2.1.91, 4.2.1.51
   H2O, water + Phenylpyruvate + CO2, carbon dioxide + 1.70005 prot_G00080 → H+, proton + Prephenate  (chloroplast)
   Genes: ATAre_2_1G17040

3. prephenate hydro-lyase (decarboxylating; phenylpyruvate-forming) (R01373_EXP_2), EC 4.2.1.91, 4.2.1.51
   H+, proton + Prephenate + 66.7292 prot_G00641 → H2O, water + Phenylpyruvate + CO2, carbon dioxide  (chloroplast)
   Genes: ATAre_2_2G27000

4. prephenate hydro-lyase (decarboxylating; phenylpyruvate-forming) (reversible) (R01373_REV_EXP_2), EC 4.2.1.91, 4.2.1.51
   H2O, water + Phenylpyruvate + CO2, carbon dioxide + 1.75027 prot_G00641 → H+, proton + Prephenate  (chloroplast)
   Genes: ATAre_2_2G27000

5. prephenate hydro-lyase (decarboxylating; phenylpyruvate-forming) (R01373_EXP_3), EC 4.2.1.91, 4.2.1.51
   H+, proton + Prephenate + 61.2188 prot_G00669 → H2O, water + Phenylpyruvate + CO2, carbon dioxide  (chloroplast)
   Genes: ATAre_2_3G16870

6. prephenate hydro-lyase (decarboxylating; phenylpyruvate-forming) (reversible) (R01373_REV_EXP_3), EC 4.2.1.91, 4.2.1.51
   H2O, water + Phenylpyruvate + CO2, carbon dioxide + 1.60574 prot_G00669 → H+, proton + Prephenate  (chloroplast)
   Genes: ATAre_2_3G16870

7. prephenate hydro-lyase (decarboxylating; phenylpyruvate-forming) (R01373_EXP_4), EC 4.2.1.91, 4.2.1.51
   H+, proton + Prephenate + 66.4184 prot_G01244 → H2O, water + Phenylpyruvate + CO2, carbon dioxide  (chloroplast)
   Genes: ATAre_2_5G29260

8. prephenate hydro-lyase (decarboxylating; phenylpyruvate-forming) (reversible) (R01373_REV_EXP_4), EC 4.2.1.91, 4.2.1.51
   H2O, water + Phenylpyruvate + CO2, carbon dioxide + 1.74212 prot_G01244 → H+, proton + Prephenate  (chloroplast)
   Genes: ATAre_2_5G29260

Genes: ATAre_2_1G17040, ATAre_2_2G27000, ATAre_2_3G16870, ATAre_2_5G29260